Amino Sugar and Nucleotide Sugar Metabolism III (SMP0426297)

Organism: Escherichia coli SE15
Category: Metabolite Pathway / Metabolic

Summary
The synthesis of amino sugars and nucleotide sugars starts with the phosphorylation of N-Acetylmuramic acid (MurNac) through its transport from the periplasmic space to the cytoplasm. Once in the cytoplasm, MurNac and water undergo a reversible reaction catalyzed by N-acetylmuramic acid 6-phosphate etherase, producing a D-lactic acid and N-Acetyl-D-Glucosamine 6-phosphate. This latter compound can also be introduced into the cytoplasm through a phosphorylating PTS permase in the inner membrane that allows for the transport of N-Acetyl-D-glucosamine from the periplasmic space. N-Acetyl-D-Glucosamine 6-phosphate can also be obtained from chitin dependent reactions. Chitin is hydrated through a bifunctional chitinase to produce chitobiose. This in turn gets hydrated by a beta-hexosaminidase to produce N-acetyl-D-glucosamine. The latter undergoes an atp dependent phosphorylation leading to the production of N-Acetyl-D-Glucosamine 6-phosphate. N-Acetyl-D-Glucosamine 6-phosphate is then be deacetylated in order to produce Glucosamine 6-phosphate through a N-acetylglucosamine-6-phosphate deacetylase. This compound can either be isomerized or deaminated into Beta-D-fructofuranose 6-phosphate through a glucosamine-fructose-6-phosphate aminotransferase and a glucosamine-6-phosphate deaminase respectively. Glucosamine 6-phosphate undergoes a reversible reaction to glucosamine 1 phosphate through a phosphoglucosamine mutase. This compound is then acetylated through a bifunctional protein glmU to produce a N-Acetyl glucosamine 1-phosphate. N-Acetyl glucosamine 1-phosphate enters the nucleotide sugar synthesis by reacting with UTP and hydrogen ion through a bifunctional protein glmU releasing pyrophosphate and a Uridine diphosphate-N-acetylglucosamine.This compound can either be isomerized into a UDP-N-acetyl-D-mannosamine or undergo a reaction with phosphoenolpyruvic acid through UDP-N-acetylglucosamine 1-carboxyvinyltransferase releasing a phosphate and a UDP-N-Acetyl-alpha-D-glucosamine-enolpyruvate. UDP-N-acetyl-D-mannosamine undergoes a NAD dependent dehydrogenation through a UDP-N-acetyl-D-mannosamine dehydrogenase, releasing NADH, a hydrogen ion and a UDP-N-Acetyl-alpha-D-mannosaminuronate, This compound is then used in the production of enterobacterial common antigens. UDP-N-Acetyl-alpha-D-glucosamine-enolpyruvate is reduced through a NADPH dependent UDP-N-acetylenolpyruvoylglucosamine reductase, releasing a NADP and a UDP-N-acetyl-alpha-D-muramate. This compound is involved in the D-glutamine and D-glutamate metabolism.

References
PMID 321007, PMID 3022232, PMID 8905232, PMID 9097039, PMID 9278503, PMID 16738553, PMID 1537791, PMID 8169209, PMID 7961613, PMID 14511906, PMID 2549364, PMID 1593646, PMID 2457575, PMID 2411636, PMID 2960675